A KEGG organism pathway
Organism: Pedobacter roseus (Prokaryotes > Bacteria > Bacteroidota > Pedobacter)
Genes are placed on KEGG's reference pathway by orthology. The organism may not use every step.

Reaction sequence 1:
1. Pyruvate => (S)-2-Acetolactate. (S)-2-Acetolactate + CO2 <=> 2 Pyruvate (R00226, EC 2.2.1.6). Catalysed by acetolactate synthase I/II/III large subunit: ilvB (H9L23_17095); acetolactate synthase I/III small subunit: ilvN (H9L23_17100).
2. (S)-2-Acetolactate <=> 3-Hydroxy-3-methyl-2-oxobutanoic acid (R05071, EC 1.1.1.86). Catalysed by ketol-acid reductoisomerase: ilvC (H9L23_17115).
3. 3-Hydroxy-3-methyl-2-oxobutanoic acid => (R)-2,3-Dihydroxy-3-methylbutanoate. (R)-2,3-Dihydroxy-3-methylbutanoate + NADP+ <=> 3-Hydroxy-3-methyl-2-oxobutanoic acid + NADPH + H+ (R04440, EC 1.1.1.86). Catalysed by ketol-acid reductoisomerase: ilvC.
* Alternative to steps 2-3: (S)-2-Acetolactate => (R)-2,3-Dihydroxy-3-methylbutanoate. (R)-2,3-Dihydroxy-3-methylbutanoate + NADP+ <=> (S)-2-Acetolactate + NADPH + H+ (R04439, EC 1.1.1.86). Catalysed by ketol-acid reductoisomerase: ilvC.
4. (R)-2,3-Dihydroxy-3-methylbutanoate => 3-Methyl-2-oxobutanoic acid. (R)-2,3-Dihydroxy-3-methylbutanoate <=> 3-Methyl-2-oxobutanoic acid + H2O (R04441, EC 4.2.1.9). Catalysed by dihydroxy-acid dehydratase: ilvD (H9L23_17085).
5. 3-Methyl-2-oxobutanoic acid <=> L-Valine. L-Valine + 2-Oxoglutarate <=> 3-Methyl-2-oxobutanoic acid + L-Glutamate (R01214, EC 2.6.1.42). Catalysed by branched-chain amino acid aminotransferase: H9L23_15755, ilvE (H9L23_17075), H9L23_23640.
6. New starting compound: 2-Oxobutanoate => (S)-2-Aceto-2-hydroxybutanoate. Pyruvate + 2-Oxobutanoate <=> (S)-2-Aceto-2-hydroxybutanoate + CO2 (R08648, EC 2.2.1.6). Catalysed by acetolactate synthase I/II/III large subunit: ilvB; acetolactate synthase I/III small subunit: ilvN.
7. (S)-2-Aceto-2-hydroxybutanoate <=> (R)-3-Hydroxy-3-methyl-2-oxopentanoate (R05069, EC 1.1.1.86). Catalysed by ketol-acid reductoisomerase: ilvC.
8. (R)-3-Hydroxy-3-methyl-2-oxopentanoate => (R)-2,3-Dihydroxy-3-methylpentanoate. (R)-2,3-Dihydroxy-3-methylpentanoate + NADP+ <=> (R)-3-Hydroxy-3-methyl-2-oxopentanoate + NADPH + H+ (R05068, EC 1.1.1.86). Catalysed by ketol-acid reductoisomerase: ilvC.
9. (R)-2,3-Dihydroxy-3-methylpentanoate => (S)-3-Methyl-2-oxopentanoic acid. (R)-2,3-Dihydroxy-3-methylpentanoate <=> (S)-3-Methyl-2-oxopentanoic acid + H2O (R05070, EC 4.2.1.9). Catalysed by dihydroxy-acid dehydratase: ilvD.
10. (S)-3-Methyl-2-oxopentanoic acid <=> L-Isoleucine. L-Isoleucine + 2-Oxoglutarate <=> (S)-3-Methyl-2-oxopentanoic acid + L-Glutamate (R02199, EC 2.6.1.42). Catalysed by branched-chain amino acid aminotransferase: H9L23_15755, ilvE, H9L23_23640.

Reaction sequence 2:
1. Oxaloacetate + Acetyl-CoA => Citrate. Citrate + CoA <=> Acetyl-CoA + H2O + Oxaloacetate (R00351, EC 2.3.3.1). Catalysed by citrate synthase: H9L23_09925.
2. Citrate => Isocitrate. Citrate <=> cis-Aconitate + H2O (R01325, EC 4.2.1.3). Catalysed by aconitate hydratase: H9L23_17715. Then: Isocitrate <=> cis-Aconitate + H2O (R01900, EC 4.2.1.3). Catalysed by aconitate hydratase: H9L23_17715. Alternatively: Citrate <=> Isocitrate (R01324, EC 4.2.1.3). Catalysed by aconitate hydratase: H9L23_17715.
3. Isocitrate => 2-Oxoglutarate. Isocitrate + NADP+ <=> Oxalosuccinate + NADPH + H+ (R01899, EC 1.1.1.42). Catalysed by isocitrate dehydrogenase: H9L23_03275. Then: Oxalosuccinate <=> 2-Oxoglutarate + CO2 (R00268, EC 1.1.1.42). Catalysed by isocitrate dehydrogenase: H9L23_03275. Alternatively: Isocitrate + NADP+ <=> 2-Oxoglutarate + CO2 + NADPH + H+ (R00267, EC 1.1.1.42). Catalysed by isocitrate dehydrogenase: H9L23_03275.

Reaction sequence 3:
1. 3-Methyl-2-oxobutanoic acid + Acetyl-CoA => alpha-Isopropylmalate. alpha-Isopropylmalate + CoA <=> Acetyl-CoA + 3-Methyl-2-oxobutanoic acid + H2O (R01213, EC 2.3.3.13). Catalysed by 2-isopropylmalate synthase: H9L23_17145.
2. alpha-Isopropylmalate => (2R,3S)-3-Isopropylmalate. alpha-Isopropylmalate <=> 2-Isopropylmaleate + H2O (R03968, EC 4.2.1.33). Catalysed by 3-isopropylmalate/(R)-2-methylmalate dehydratase large subunit: leuC (H9L23_17120); 3-isopropylmalate/(R)-2-methylmalate dehydratase small subunit: leuD (H9L23_17130). Then: (2R,3S)-3-Isopropylmalate <=> 2-Isopropylmaleate + H2O (R04001, EC 4.2.1.33). Catalysed by 3-isopropylmalate/(R)-2-methylmalate dehydratase large subunit: leuC; 3-isopropylmalate/(R)-2-methylmalate dehydratase small subunit: leuD.
3. (2R,3S)-3-Isopropylmalate => 4-Methyl-2-oxopentanoate. (2R,3S)-3-Isopropylmalate + NAD+ <=> (2S)-2-Isopropyl-3-oxosuccinate + NADH + H+ (R04426, EC 1.1.1.85). Catalysed by 3-isopropylmalate dehydrogenase: leuB (H9L23_17140). Then: 4-Methyl-2-oxopentanoate + CO2 <=> (2S)-2-Isopropyl-3-oxosuccinate (R01652). Non-enzymatic.

Reaction sequence 4 (genes listed for only part of it):
1. L-Glutamate => N-Acetyl-L-glutamate. Reaction R00259. No gene is listed for this step.
2. N-Acetyl-L-glutamate => N-Acetyl-L-glutamate 5-phosphate. ATP + N-Acetyl-L-glutamate <=> ADP + N-Acetyl-L-glutamate 5-phosphate (R02649, EC 2.7.2.8). Catalysed by acetylglutamate kinase: argB (H9L23_19735).
3. N-Acetyl-L-glutamate 5-phosphate => N-Acetyl-L-glutamate 5-semialdehyde. N-Acetyl-L-glutamate 5-semialdehyde + Orthophosphate + NADP+ <=> N-Acetyl-L-glutamate 5-phosphate + NADPH + H+ (R03443, EC 1.2.1.38). Catalysed by N-acetyl-gamma-glutamyl-phosphate reductase: H9L23_19765.
4. N-Acetyl-L-glutamate 5-semialdehyde => N-Acetylornithine. N-Acetylornithine + 2-Oxoglutarate <=> N-Acetyl-L-glutamate 5-semialdehyde + L-Glutamate (R02283, EC 2.6.1.11). Catalysed by acetylornithine/N-succinyldiaminopimelate aminotransferase: H9L23_19755.
5. N-Acetylornithine => L-Ornithine. N-Acetylornithine + H2O <=> Acetate + L-Ornithine (R00669, EC 3.5.1.16). Catalysed by acetylornithine deacetylase: H9L23_00225, H9L23_19725.

Reaction sequence 5 (genes listed for only part of it):
1. Pyruvate => (R)-2-Methylmalate. Reaction R07399. No gene is listed for this step.
2. (R)-2-Methylmalate => 2-Methylmaleate. (R)-2-Methylmalate <=> 2-Methylmaleate + H2O (R03896, EC 4.2.1.35). Catalysed by 3-isopropylmalate/(R)-2-methylmalate dehydratase large subunit: leuC; 3-isopropylmalate/(R)-2-methylmalate dehydratase small subunit: leuD.
3. 2-Methylmaleate => D-erythro-3-Methylmalate. 2-Methylmaleate + H2O <=> D-erythro-3-Methylmalate (R03898, EC 4.2.1.35). Catalysed by 3-isopropylmalate/(R)-2-methylmalate dehydratase large subunit: leuC; 3-isopropylmalate/(R)-2-methylmalate dehydratase small subunit: leuD.
4. D-erythro-3-Methylmalate => 2-Oxobutanoate. 2-Oxobutanoate + CO2 + NADH + H+ <=> D-erythro-3-Methylmalate + NAD+ (R00994, EC 1.1.1.85). Catalysed by 3-isopropylmalate dehydrogenase: leuB.

Further reactions:
* L-Aspartate => 4-Phospho-L-aspartate. ATP + L-Aspartate <=> ADP + 4-Phospho-L-aspartate (R00480, EC 2.7.2.4). Catalysed by aspartate kinase: H9L23_07290, H9L23_09030.
* 4-Phospho-L-aspartate => L-Aspartate 4-semialdehyde. L-Aspartate 4-semialdehyde + Orthophosphate + NADP+ <=> 4-Phospho-L-aspartate + NADPH + H+ (R02291, EC 1.2.1.11). Catalysed by aspartate-semialdehyde dehydrogenase: H9L23_16685.
* Links 2-Oxoglutarate + L-Phenylalanine and L-Glutamate + Phenylpyruvate. L-Phenylalanine + 2-Oxoglutarate <=> Phenylpyruvate + L-Glutamate (R00694, EC 2.6.1.1). Catalysed by aspartate aminotransferase: H9L23_08740, H9L23_13640, H9L23_19695.
* Links 2-Oxoglutarate + L-Tyrosine and L-Glutamate + 3-(4-Hydroxyphenyl)pyruvate. L-Tyrosine + 2-Oxoglutarate <=> 3-(4-Hydroxyphenyl)pyruvate + L-Glutamate (R00734, EC 2.6.1.1). Catalysed by aspartate aminotransferase: H9L23_08740, H9L23_13640, H9L23_19695.
* 2-Oxoglutarate => Succinyl-CoA. 2-Oxoglutarate + CoA + NAD+ <=> Succinyl-CoA + CO2 + NADH + H+ (R08549, EC 1.2.1.105). Catalysed by 2-oxoglutarate dehydrogenase E1 component: H9L23_18800; dihydrolipoyl dehydrogenase: lpdA (H9L23_06125), lpdA (H9L23_25175); 2-oxoglutarate dehydrogenase E2 component (dihydrolipoamide succinyltransferase): H9L23_10980, odhB (H9L23_18795).
* 2-Oxoadipate => Glutaryl-CoA. 2-Oxoadipate + CoA + NAD+ <=> Glutaryl-CoA + CO2 + NADH + H+ (R01933, EC 1.2.1.-). Catalysed by dihydrolipoyl dehydrogenase: lpdA; 2-oxoglutarate dehydrogenase E2 component (dihydrolipoamide succinyltransferase): H9L23_10980, odhB.
* Pyruvate => Acetyl-CoA. Pyruvate + CoA + NAD+ <=> Acetyl-CoA + CO2 + NADH + H+ (R00209, EC 1.2.1.104). Catalysed by pyruvate dehydrogenase E1 component subunit alpha: pdhA (H9L23_21650); pyruvate dehydrogenase E1 component subunit beta: H9L23_20045; dihydrolipoyl dehydrogenase: lpdA; pyruvate dehydrogenase E2 component (dihydrolipoyllysine-residue acetyltransferase): H9L23_21655.
* 3-Methyl-2-oxobutanoic acid => 2-Methylpropanoyl-CoA. 3-Methyl-2-oxobutanoic acid + CoA + NAD+ <=> 2-Methylpropanoyl-CoA + CO2 + NADH + H+ (R01210, EC 1.2.1.25). Catalysed by dihydrolipoyl dehydrogenase: lpdA; 2-oxoisovalerate dehydrogenase E1 component: H9L23_19640.
* 2-Oxobutanoate <=> (S)-2-Aminobutanoate. (S)-2-Aminobutanoate + 2-Oxoglutarate <=> 2-Oxobutanoate + L-Glutamate (R10991, EC 2.6.1.42). Catalysed by branched-chain amino acid aminotransferase: H9L23_15755, ilvE, H9L23_23640.
* (S)-3-Methyl-2-oxopentanoic acid => (S)-2-Methylbutanoyl-CoA. (S)-3-Methyl-2-oxopentanoic acid + CoA + NAD+ <=> (S)-2-Methylbutanoyl-CoA + CO2 + NADH + H+ (R03171, EC 1.2.1.25). Catalysed by dihydrolipoyl dehydrogenase: lpdA; 2-oxoisovalerate dehydrogenase E1 component: H9L23_19640.
* Oxaloacetate <=> L-Aspartate. L-Aspartate + 2-Oxoglutarate <=> Oxaloacetate + L-Glutamate (R00355, EC 2.6.1.1). Catalysed by aspartate aminotransferase: H9L23_08740, H9L23_13640, H9L23_19695.
* alpha-Isopropylmalate => (2R,3S)-3-Isopropylmalate. (2R,3S)-3-Isopropylmalate <=> alpha-Isopropylmalate (R10170, EC 4.2.1.33). Catalysed by 3-isopropylmalate/(R)-2-methylmalate dehydratase large subunit: leuC; 3-isopropylmalate/(R)-2-methylmalate dehydratase small subunit: leuD.
* (2R,3S)-3-Isopropylmalate => 4-Methyl-2-oxopentanoate. (2R,3S)-3-Isopropylmalate + NAD+ <=> 4-Methyl-2-oxopentanoate + CO2 + NADH + H+ (R10052, EC 1.1.1.85). Catalysed by 3-isopropylmalate dehydrogenase: leuB.
* 4-Methyl-2-oxopentanoate <=> L-Leucine. L-Leucine + 2-Oxoglutarate <=> 4-Methyl-2-oxopentanoate + L-Glutamate (R01090, EC 2.6.1.42). Catalysed by branched-chain amino acid aminotransferase: H9L23_15755, ilvE, H9L23_23640.
* 4-Methyl-2-oxopentanoate => 3-Methylbutanoyl-CoA. 4-Methyl-2-oxopentanoate + CoA + NAD+ <=> 3-Methylbutanoyl-CoA + CO2 + NADH + H+ (R01651, EC 1.2.1.25). Catalysed by dihydrolipoyl dehydrogenase: lpdA; 2-oxoisovalerate dehydrogenase E1 component: H9L23_19640.
* 2-(2'-Methylthio)ethylmalic acid <=> 3-(2'-Methylthio)ethylmalic acid (R08620, EC 4.2.1.170). Catalysed by 3-isopropylmalate/(R)-2-methylmalate dehydratase large subunit: leuC.
* Links 2-Oxo-5-methylthiopentanoic acid and Homomethionine. 2-Oxo-5-methylthiopentanoic acid + L-Amino acid <=> Homomethionine + 2-Oxo acid (R08622, EC 2.6.1.-). Catalysed by branched-chain amino acid aminotransferase: H9L23_15755, ilvE, H9L23_23640.
* 2-(3'-Methylthio)propylmalic acid <=> 3-(3'-Methylthio)propylmalic acid (R08624, EC 4.2.1.170). Catalysed by 3-isopropylmalate/(R)-2-methylmalate dehydratase large subunit: leuC.
* Links 2-Oxo-6-methylthiohexanoic acid and Dihomomethionine. 2-Oxo-6-methylthiohexanoic acid + L-Amino acid <=> Dihomomethionine + 2-Oxo acid (R08626, EC 2.6.1.-). Catalysed by branched-chain amino acid aminotransferase: H9L23_15755, ilvE, H9L23_23640.
* 2-(4'-Methylthio)butylmalic acid <=> 3-(4'-Methylthio)butylmalic acid (R08628, EC 4.2.1.170). Catalysed by 3-isopropylmalate/(R)-2-methylmalate dehydratase large subunit: leuC.
* 2-(5'-Methylthio)pentylmalic acid <=> 3-(5'-Methylthio)pentylmalic acid (R08634, EC 4.2.1.170). Catalysed by 3-isopropylmalate/(R)-2-methylmalate dehydratase large subunit: leuC.
* 2-(6'-Methylthio)hexylmalic acid <=> 3-(6'-Methylthio)hexylmalic acid (R08641, EC 4.2.1.170). Catalysed by 3-isopropylmalate/(R)-2-methylmalate dehydratase large subunit: leuC.
* 2-(7'-Methylthio)heptylmalic acid <=> 3-(7'-Methylthio)heptylmalic acid (R08645, EC 4.2.1.170). Catalysed by 3-isopropylmalate/(R)-2-methylmalate dehydratase large subunit: leuC.

The pathway described above: 2-Oxocarboxylic acid metabolism - Pedobacter roseus
KEGG pathway proe01210
Class: Pathway map

2-Oxocarboxylic acids, also called 2-oxo acids and alpha-keto acids, are the most elementary set of metabolites that includes pyruvate (2-oxopropanoate), 2-oxobutanoate, oxaloacetate (2-oxosuccinate) and 2-oxoglutarate. This diagram illustrates the architecture of chain extension and modification reaction modules for 2-oxocarboxylic acids. The chain extension module RM001 is a tricarboxylic pathway where acetyl-CoA derived carbon is used to extend the chain length by one. The chain modification modules RM002 (including RM032) and RM033, together with a reductive amination step (RC00006 or RC00036), generate basic and branched-chain amino acids, respectively. The modification module RM030 is used in the biosynthesis of glucosinolates, a class of plant secondary metabolites, for conversion to oxime followed by addition of thio-glucose moiety. Furthermore, the chain extension from 2-oxoadipate to 2-oxosuberate is followed by coenzyme B biosynthesis in methonogenic archaea.

Modules complete in this genome:
* Valine/isoleucine biosynthesis, pyruvate => valine / 2-oxobutanoate => isoleucine (M00019)
* Citrate cycle, first carbon oxidation, oxaloacetate => 2-oxoglutarate (M00010)
* Citrate cycle, second carbon oxidation, 2-oxoglutarate => oxaloacetate (M00011)
* Leucine biosynthesis, 2-oxoisovalerate => 2-oxoisocaproate (M00432)
* Pyruvate oxidation, pyruvate => acetyl-CoA (M00307)
